Riboflavin metabolism - Escherichia coli O103:H2 12009 (EHEC)
KEGG pathway eoh00740
Organism: Escherichia coli O103:H2 12009 (EHEC) (Prokaryotes > Bacteria > Enterobacteria > Escherichia)
The steps and any description are KEGG's general ones. This genome's genes are matched to them by orthology.
Class: Metabolism > Metabolism of cofactors and vitamins

[Riboflavin biosynthesis, plants and bacteria, GTP => riboflavin/FMN/FAD (module M00125, complete in this genome)]
Step 1: GTP => 2,5-Diamino-6-(5-phospho-D-ribosylamino)pyrimidin-4(3H)-one. GTP + 4 H2O <=> Formate + 2,5-Diamino-6-(5-phospho-D-ribosylamino)pyrimidin-4(3H)-one + 2 Orthophosphate (R00425, EC 3.5.4.25). Catalysed by GTP cyclohydrolase II: ribA (ECO103_1440).
Step 2: 2,5-Diamino-6-(5-phospho-D-ribosylamino)pyrimidin-4(3H)-one => 5-Amino-6-(5'-phosphoribosylamino)uracil. 2,5-Diamino-6-(5-phospho-D-ribosylamino)pyrimidin-4(3H)-one + H2O <=> 5-Amino-6-(5'-phosphoribosylamino)uracil + Ammonia (R03459, EC 3.5.4.26). Catalysed by diaminohydroxyphosphoribosylaminopyrimidine deaminase / 5-amino-6-(5-phosphoribosylamino)uracil reductase: ribD (ECO103_0388).
Step 3: 5-Amino-6-(5'-phosphoribosylamino)uracil => 5-Amino-6-(5'-phospho-D-ribitylamino)uracil. 5-Amino-6-(5'-phospho-D-ribitylamino)uracil + NADP+ <=> 5-Amino-6-(5'-phosphoribosylamino)uracil + NADPH + H+ (R03458, EC 1.1.1.193). Catalysed by diaminohydroxyphosphoribosylaminopyrimidine deaminase / 5-amino-6-(5-phosphoribosylamino)uracil reductase: ribD.
Step 4: 5-Amino-6-(5'-phospho-D-ribitylamino)uracil => 5-Amino-6-(1-D-ribitylamino)uracil. 5-Amino-6-(5'-phospho-D-ribitylamino)uracil + H2O <=> 5-Amino-6-(1-D-ribitylamino)uracil + Orthophosphate (R07280, EC 3.1.3.104). Catalysed by FMN hydrolase / 5-amino-6-(5-phospho-D-ribitylamino)uracil phosphatase: ybjI (ECO103_0888); FMN hydrolase / 5-amino-6-(5-phospho-D-ribitylamino)uracil phosphatase: yigB (ECO103_4352).
Step 5: New starting compound: D-Ribulose 5-phosphate => L-3,4-Dihydroxybutan-2-one 4-phosphate. D-Ribulose 5-phosphate <=> L-3,4-Dihydroxybutan-2-one 4-phosphate + Formate (R07281, EC 4.1.99.12). Catalysed by 3,4-dihydroxy 2-butanone 4-phosphate synthase: ribB (ECO103_3720).
Step 6: 5-Amino-6-(1-D-ribitylamino)uracil + L-3,4-Dihydroxybutan-2-one 4-phosphate => 6,7-Dimethyl-8-(D-ribityl)lumazine. 5-Amino-6-(1-D-ribitylamino)uracil + L-3,4-Dihydroxybutan-2-one 4-phosphate <=> 6,7-Dimethyl-8-(D-ribityl)lumazine + 2 H2O + Orthophosphate (R04457, EC 2.5.1.78). Catalysed by 6,7-dimethyl-8-ribityllumazine synthase: ribE (ECO103_0389).
Step 7: 6,7-Dimethyl-8-(D-ribityl)lumazine => Riboflavin. 2 6,7-Dimethyl-8-(D-ribityl)lumazine <=> Riboflavin + 5-Amino-6-(1-D-ribitylamino)uracil (R00066, EC 2.5.1.9). Catalysed by riboflavin synthase: ribC (ECO103_1804).
Step 8: Riboflavin => FMN. ATP + Riboflavin <=> ADP + FMN (R00549, EC 2.7.1.26). Catalysed by riboflavin kinase / FMN adenylyltransferase: ribF (ECO103_0026).
Step 9: FMN => FAD. ATP + FMN <=> Diphosphate + FAD (R00161, EC 2.7.7.2). Catalysed by riboflavin kinase / FMN adenylyltransferase: ribF.

[Further reactions]
* FMN => Riboflavin. FMN + H2O <=> Riboflavin + Orthophosphate (R00548, EC 3.1.3.102, 3.1.3.2). Catalysed by 4-phytase / acid phosphatase: appA (ECO103_1025); acid phosphatase (class B): aphA (ECO103_4805); FMN hydrolase / 5-amino-6-(5-phospho-D-ribitylamino)uracil phosphatase: ybjI; FMN hydrolase / 5-amino-6-(5-phospho-D-ribitylamino)uracil phosphatase: yigB.
* Riboflavin => Reduced riboflavin. Reduced riboflavin + NADP+ <=> Riboflavin + NADPH + H+ (R05707, EC 1.5.1.41). Catalysed by NAD(P)H-flavin reductase: fre (ECO103_4321).
* FMN => Reduced FMN. Reduced FMN + NAD+ <=> FMN + NADH + H+ (R05705, EC 1.5.1.36, 1.5.1.41). Catalysed by flavin reductase (NADH): hpaC (ECO103_5127); NAD(P)H-flavin reductase: fre.
* Dimethylallyl phosphate + Reduced FMN => Prenylated FMNH2. Dimethylallyl phosphate + Reduced FMN <=> Prenylated FMNH2 + Orthophosphate (R11225, EC 2.5.1.129). Catalysed by flavin prenyltransferase: ubiX (ECO103_2775), ECO103_3281.
* FMN => Reduced FMN. Reduced FMN + NADP+ <=> FMN + NADPH + H+ (R05706, EC 1.5.1.38). Catalysed by FMN reductase: ssuE (ECO103_0982).
* Riboflavin => Reduced riboflavin. Reduced riboflavin + NAD+ <=> Riboflavin + NADH + H+ (R09750, EC 1.5.1.36, 1.5.1.41). Catalysed by flavin reductase (NADH): hpaC; NAD(P)H-flavin reductase: fre.
* FAD => FADH2. FADH2 + NAD+ <=> FAD + NADH + H+ (R09748, EC 1.5.1.36). Catalysed by flavin reductase (NADH): hpaC.
* Dimethylallyl diphosphate => Dimethylallyl phosphate. Dimethylallyl diphosphate + H2O <=> Dimethylallyl phosphate + Orthophosphate (R12896, EC 3.6.1.-). Catalysed by ADP-ribose diphosphatase: nudF (ECO103_3712); phosphatase NudJ: ymfB (ECO103_1258).
* Prenol => Dimethylallyl phosphate. Prenol + ATP <=> Dimethylallyl phosphate + ADP (R12897, EC 2.7.1.-). Catalysed by hydroxyethylthiazole kinase: thiM (ECO103_2580).

[Modules complete in this genome]
* Riboflavin biosynthesis, plants and bacteria, GTP => riboflavin/FMN/FAD (M00125)
